84112.0 (lanl/friendlyNets): Phenylalanine, tyrosine and tryptophan biosynthesis
Organism: Eggerthella lenta
11 reactions and 11 genes.
The model file names no subsystems; reactions are grouped by the subsystem or pathway that their identifiers have in BiGG, VMH, KEGG or MetaCyc, so a group may be only a fragment of its pathway.

1. ATP:shikimate 3-phosphotransferase, EC 2.7.1.71
   Shikimate + ATP => 3-phosphoshikimate + ADP + H+  (cytosol)
   Genes: BDF42299.1 or BDF40029.1

2. Phosphoenolpyruvate:3-phosphoshikimate 5-O-(1-carboxyvinyl)-transferase, EC 2.5.1.19
   Phosphoenolpyruvate + 3-phosphoshikimate <=> Phosphate + 5-O--1-Carboxyvinyl-3-phosphoshikimate  (cytosol)
   Genes: BDF41606.1

3. 5-O-(1-Carboxyvinyl)-3-phosphoshikimate phosphate-lyase (chorismate-forming), EC 4.2.3.5
   5-O--1-Carboxyvinyl-3-phosphoshikimate => Phosphate + Chorismate  (cytosol)
   Genes: BDF42300.1

4. Chorismate pyruvatemutase, EC 5.4.99.5
   Chorismate => Prephenate  (cytosol)
   Genes: BDF41969.1 or BDF41665.1

5. Prephenate:NAD+ oxidoreductase(decarboxylating), EC 1.3.1.12
   NAD + Prephenate => NADH + p-hydroxyphenylpyruvate + CO2  (cytosol)
   Genes: BDF41607.1 or BDF41606.1

6. Prephenate:NADP+ oxidoreductase(decarboxylating), EC 1.3.1.13
   NADP + Prephenate => NADPH + CO2 + p-hydroxyphenylpyruvate  (cytosol)
   Genes: BDF41607.1

7. prephenate hydro-lyase (decarboxylating; phenylpyruvate-forming), EC 4.2.1.51, 4.2.1.91
   H+ + Prephenate => Phenylpyruvate + H2O + CO2  (cytosol)
   Genes: BDF41969.1 or BDF41665.1

8. Shikimate:NADP+ 3-oxidoreductase, EC 1.1.1.25, 1.1.1.282
   NADP + Shikimate <=> 3-Dehydroshikimate + NADPH + H+  (cytosol)
   Genes: BDF42301.1

9. Phosphoenolpyruvate:D-erythrose-4-phosphate C-(1-carboxyvinyl)transferase (phosphate hydrolysing, 2-carboxy-2-oxoethyl-forming), EC 2.5.1.54, 4.1.2.15
   H2O + Phosphoenolpyruvate + D-Erythrose4-phosphate => Phosphate + DAHP  (cytosol)
   Genes: BDF41968.1

10. 2-Dehydro-3-deoxy-D-arabino-heptonate 7-phosphate phosphate-lyase (cyclyzing), EC 4.2.3.4
   DAHP => 5-Dehydroquinate + Phosphate  (cytosol)
   Genes: BDF42298.1

11. 3-Dehydroquinate hydro-lyase, EC 4.2.1.10
   5-Dehydroquinate => H2O + 3-Dehydroshikimate  (cytosol)
   Genes: BDF42297.1

Genes: BDF42299.1, BDF40029.1, BDF41607.1, BDF41606.1, BDF42298.1, BDF41969.1, BDF41665.1, BDF42301.1, BDF42300.1, BDF42297.1, BDF41968.1